Valine, leucine and isoleucine biosynthesis - Alteromonas mediterranea DE1
KEGG pathway amaa00290
Organism: Alteromonas mediterranea DE1 (Prokaryotes > Bacteria > other Gammaproteobacteria > Alteromonas)
Derived from the reference map by orthology, which does not show that the pathway is active here.
Class: Metabolism > Amino acid metabolism

Valine/isoleucine biosynthesis, pyruvate => valine / 2-oxobutanoate => isoleucine (module M00019, complete in this genome):
1) Pyruvate => (S)-2-Acetolactate. (S)-2-Acetolactate + CO2 <=> 2 Pyruvate (R00226, EC 2.2.1.6). Catalysed by acetolactate synthase I/II/III large subunit: amad1_02530, amad1_18750; acetolactate synthase I/III small subunit: amad1_02535.
2) (S)-2-Acetolactate <=> 3-Hydroxy-3-methyl-2-oxobutanoic acid (R05071, EC 1.1.1.86). Catalysed by ketol-acid reductoisomerase: amad1_19980.
3) 3-Hydroxy-3-methyl-2-oxobutanoic acid <=> (R)-2,3-Dihydroxy-3-methylbutanoate. (R)-2,3-Dihydroxy-3-methylbutanoate + NADP+ <=> 3-Hydroxy-3-methyl-2-oxobutanoic acid + NADPH + H+ (R04440, EC 1.1.1.86). Catalysed by ketol-acid reductoisomerase: amad1_19980.
- Alternative to steps 2-3: (S)-2-Acetolactate => (R)-2,3-Dihydroxy-3-methylbutanoate. (R)-2,3-Dihydroxy-3-methylbutanoate + NADP+ <=> (S)-2-Acetolactate + NADPH + H+ (R04439, EC 1.1.1.86). Catalysed by ketol-acid reductoisomerase: amad1_19980.
4) (R)-2,3-Dihydroxy-3-methylbutanoate => 3-Methyl-2-oxobutanoic acid. (R)-2,3-Dihydroxy-3-methylbutanoate <=> 3-Methyl-2-oxobutanoic acid + H2O (R04441, EC 4.2.1.9). Catalysed by dihydroxy-acid dehydratase: amad1_19960.
5) 3-Methyl-2-oxobutanoic acid => L-Valine. L-Valine + 2-Oxoglutarate <=> 3-Methyl-2-oxobutanoic acid + L-Glutamate (R01214, EC 2.6.1.42). Catalysed by branched-chain amino acid aminotransferase: amad1_01975.
6) New starting compound: 2-Oxobutanoate => (S)-2-Aceto-2-hydroxybutanoate. Pyruvate + 2-Oxobutanoate <=> (S)-2-Aceto-2-hydroxybutanoate + CO2 (R08648, EC 2.2.1.6). Catalysed by acetolactate synthase I/II/III large subunit: amad1_02530, amad1_18750; acetolactate synthase I/III small subunit: amad1_02535.
7) (S)-2-Aceto-2-hydroxybutanoate <=> (R)-3-Hydroxy-3-methyl-2-oxopentanoate (R05069, EC 1.1.1.86). Catalysed by ketol-acid reductoisomerase: amad1_19980.
8) (R)-3-Hydroxy-3-methyl-2-oxopentanoate <=> (R)-2,3-Dihydroxy-3-methylpentanoate. (R)-2,3-Dihydroxy-3-methylpentanoate + NADP+ <=> (R)-3-Hydroxy-3-methyl-2-oxopentanoate + NADPH + H+ (R05068, EC 1.1.1.86). Catalysed by ketol-acid reductoisomerase: amad1_19980.
9) (R)-2,3-Dihydroxy-3-methylpentanoate => (S)-3-Methyl-2-oxopentanoic acid. (R)-2,3-Dihydroxy-3-methylpentanoate <=> (S)-3-Methyl-2-oxopentanoic acid + H2O (R05070, EC 4.2.1.9). Catalysed by dihydroxy-acid dehydratase: amad1_19960.
10) (S)-3-Methyl-2-oxopentanoic acid => L-Isoleucine. L-Isoleucine + 2-Oxoglutarate <=> (S)-3-Methyl-2-oxopentanoic acid + L-Glutamate (R02199, EC 2.6.1.42). Catalysed by branched-chain amino acid aminotransferase: amad1_01975.

Leucine biosynthesis, 2-oxoisovalerate => 2-oxoisocaproate (module M00432, complete in this genome):
1) 3-Methyl-2-oxobutanoic acid + Acetyl-CoA => alpha-Isopropylmalate. alpha-Isopropylmalate + CoA <=> Acetyl-CoA + 3-Methyl-2-oxobutanoic acid + H2O (R01213, EC 2.3.3.13). Catalysed by 2-isopropylmalate synthase: amad1_04570.
2) alpha-Isopropylmalate <=> (2R,3S)-3-Isopropylmalate. alpha-Isopropylmalate <=> 2-Isopropylmaleate + H2O (R03968, EC 4.2.1.33). Catalysed by 3-isopropylmalate/(R)-2-methylmalate dehydratase large subunit: amad1_04560; 3-isopropylmalate/(R)-2-methylmalate dehydratase small subunit: leuD (amad1_04555). Then: (2R,3S)-3-Isopropylmalate <=> 2-Isopropylmaleate + H2O (R04001, EC 4.2.1.33). Catalysed by 3-isopropylmalate/(R)-2-methylmalate dehydratase large subunit: amad1_04560; 3-isopropylmalate/(R)-2-methylmalate dehydratase small subunit: leuD.
3) (2R,3S)-3-Isopropylmalate => 4-Methyl-2-oxopentanoate. (2R,3S)-3-Isopropylmalate + NAD+ <=> (2S)-2-Isopropyl-3-oxosuccinate + NADH + H+ (R04426, EC 1.1.1.85). Catalysed by 3-isopropylmalate dehydrogenase: amad1_04565. Then: 4-Methyl-2-oxopentanoate + CO2 <=> (2S)-2-Isopropyl-3-oxosuccinate (R01652). Non-enzymatic.

Isoleucine biosynthesis, pyruvate => 2-oxobutanoate (module M00535, partly present):
1) Pyruvate => (R)-2-Methylmalate. Reaction R07399. No gene is listed for this step.
2) (R)-2-Methylmalate => 2-Methylmaleate. (R)-2-Methylmalate <=> 2-Methylmaleate + H2O (R03896, EC 4.2.1.35). Catalysed by 3-isopropylmalate/(R)-2-methylmalate dehydratase large subunit: amad1_04560; 3-isopropylmalate/(R)-2-methylmalate dehydratase small subunit: leuD.
3) 2-Methylmaleate => D-erythro-3-Methylmalate. 2-Methylmaleate + H2O <=> D-erythro-3-Methylmalate (R03898, EC 4.2.1.35). Catalysed by 3-isopropylmalate/(R)-2-methylmalate dehydratase large subunit: amad1_04560; 3-isopropylmalate/(R)-2-methylmalate dehydratase small subunit: leuD.
4) D-erythro-3-Methylmalate => 2-Oxobutanoate. 2-Oxobutanoate + CO2 + NADH + H+ <=> D-erythro-3-Methylmalate + NAD+ (R00994, EC 1.1.1.85). Catalysed by 3-isopropylmalate dehydrogenase: amad1_04565.

Further reactions:
- L-Threonine => 2-Oxobutanoate. L-Threonine <=> 2-Oxobutanoate + Ammonia (R00996, EC 4.3.1.19). Catalysed by threonine dehydratase: amad1_17205, amad1_19955.
- 3-Methyl-2-oxobutanoic acid <=> L-Valine. L-Valine + Pyruvate <=> 3-Methyl-2-oxobutanoic acid + L-Alanine (R01215, EC 2.6.1.66). Catalysed by alanine-synthesizing transaminase: amad1_11645.
- 3-Methyl-2-oxobutanoic acid => L-Valine. L-Valine + H2O + NAD+ <=> 3-Methyl-2-oxobutanoic acid + Ammonia + NADH + H+ (R01434, EC 1.4.1.9). Catalysed by leucine dehydrogenase: amad1_05575.
- (S)-3-Methyl-2-oxopentanoic acid => L-Isoleucine. L-Isoleucine + NAD+ + H2O <=> (S)-3-Methyl-2-oxopentanoic acid + Ammonia + NADH + H+ (R02196, EC 1.4.1.9). Catalysed by leucine dehydrogenase: amad1_05575.
- L-Leucine <=> 4-Methyl-2-oxopentanoate. L-Leucine + H2O + NAD+ <=> 4-Methyl-2-oxopentanoate + Ammonia + NADH + H+ (R01088, EC 1.4.1.9). Catalysed by leucine dehydrogenase: amad1_05575.
- L-Leucine <=> 4-Methyl-2-oxopentanoate. L-Leucine + 2-Oxoglutarate <=> 4-Methyl-2-oxopentanoate + L-Glutamate (R01090, EC 2.6.1.42). Catalysed by branched-chain amino acid aminotransferase: amad1_01975.

Modules complete in this genome:
- Valine/isoleucine biosynthesis, pyruvate => valine / 2-oxobutanoate => isoleucine (M00019)
- Isoleucine biosynthesis, threonine => 2-oxobutanoate => isoleucine (M00570)
- Leucine biosynthesis, 2-oxoisovalerate => 2-oxoisocaproate (M00432)
